One subsystem of 1950488.0 (lanl/friendlyNets), a genome-scale metabolic model of Bacteroidales bacterium UBA3543: 6 reactions and 6 genes.
The model file names no subsystems; reactions are grouped by the subsystem or pathway that their identifiers have in BiGG, VMH, KEGG or MetaCyc, so a group may be only a fragment of its pathway.

- (R)-3-Hydroxybutanoyl-CoA <-> Crotonyl-CoA + H2O in the cytosol. (3R)-3-Hydroxybutanoyl-CoA hydro-lyase (EC 4.2.1.55), encoded by MDA3821768.1.
- Hydroxypyruvate <-> Tartronate semialdehyde in the cytosol. hydroxypyruvate aldose-ketose-isomerase (EC 5.3.1.22), encoded by MDA3821048.1.
- 2 H2O + O2 -> 2 H2O2 in the cytosol. hydrogen-peroxide:hydrogen-peroxide oxidoreductase (EC 1.11.1.21, 1.11.1.6), encoded by MDA3822218.1.
- 4-Hydroxy-2-oxoglutarate <-> Pyruvate + Glyoxalate in the cytosol. 4-hydroxy-2-oxoglutarate glyoxylate-lyase (pyruvate-forming) (EC 4.1.3.16, 4.1.3.42), encoded by MDA3822013.1 and MDA3822013.1.
- NAD + Formate -> NADH + CO2 in the cytosol. Formate:NAD+ oxidoreductase (EC 1.17.1.9, 1.2.1.2), encoded by MDA3821854.1.
- 2-Phosphoglycolate + H2O -> Glycolate + Phosphate in the cytosol. 2-Phosphoglycolate phosphohydrolase (EC 3.1.3.18), encoded by MDA3822177.1.

Subsystem: Glyoxylate and dicarboxylate metabolism